Exchange and demand reactions in an organism or community that the file does not name
Subsystem of R. opacus model B (LBLQMM/RhodococcusGSM), a genome-scale metabolic model of an organism or community that the file does not name. It holds 231 reactions.

Boundary reactions, extracellular space, leaves the system: (S)-Propane-1,2-diol; 1,4-alpha-D-glucan; Bicarbonate; 2 Hydroxymethyl phenol; 2-Phosphoglycolate; 3,4-Dihydroxy-trans-cinnamate; L-Leucine; 3 Hydroxyphenylacetic acid; 3-Methylbutanoic acid; 4-Hydroxybenzoate; L-Alanine; L-alanine-D-glutamate-meso-2,6-diaminoheptanedioate-D-alanine; 5-Methylthio-D-ribose; L-Arabinose; 4-Aminobutanoate; Acetoacetate; Acetaldehyde; N-Acetyl-D-glucosamine; Acetate; Choline; N-Acetyl-D-mannosamine; N-Acetylneuraminate; O-Acetyl-L-serine; R Acetoin; Acetyl-cystine-bimane; Adenosine; Inosine; Acetamide; 2-Oxoglutarate; L-Malate; L-Asparagine; D-Alanine; L-Glutamine; Glycine; L-Serine; L-Threonine; L-Arginine; Allantoin; AMP; Cys-Gly; Maltose; Maltotriose; N-Acetyl-D-glucosamine(anhydrous)N-Acetylmuramic acid; D Arabinose; Arbutin; L-Lysine; Ornithine; L-Aspartate; Arsenite; Arsenate; L-Proline; Beta-Alanine; Cellobiose; Methanol; Alpha Methyl D glucoside; Beta Methylglucoside; Bimane; Butanesulfonate; Butanesulfonate; Butyrate (n-C4:0); Benzoate; Choline sulfate; Citrate; Succinate; CMP; CO2; Coniferol; Carbon monoxide; P-Cresol; L-Carnitine; Cytosine; Crotonobetaine; Cu+; Cyanate; L-Glutamate; Cytidine; Diacetyl; Deoxyadenosine; Deoxyinosine; DAMP; Decanoate (n-C10:0); DCMP; Deoxycytidine; DGMP; Deoxyguanosine; Deoxyribose; D-Serine; DTMP; Deoxyuridine; D-Galacturonate; Ethanolamine; Ethanesulfonate; Ethanesulfonate; H2; Fe(III)dicitrate; Ferric 2,3-dihydroxybenzoylserine; Enterochelin; Fe-enterobactin; Folate; D-Fructose; Fumarate; Glycerophosphoglycerol; D-Galactose; L-Galactonate; D-Galactonate; Galactitol; D-Glucosamine; D-Gluconate; D-Glucarate; D-Glucuronate; Beta-1,3/1,4-glucan (Barley, n=6, Glc beta1->3,4 Glc); Beta-1,3/1,4-glucan (Barley, n=4, Glc beta1->3,4 Glc); Glycerol 3-phosphate; D-Glyceraldehyde; Glycine betaine; Glycerol; 4-Amino-4-deoxy-L-arabinose modified core oligosaccharide lipid A (G. metallireducens, variant 2); GMP; Guanosine; Guanine; Hydrogen sulfide; 3-hydroxycinnamic acid; Protoheme; Hexanesulfonate; L-Histidine; 4-Hydroxyphenylacetate; 3-(3-hydroxy-phenyl)propionate; Hydroquinone; Hypoxanthine; Taurine; L-Isoleucine; IMP; Myo-Inositol; Isethionic acid; Isethionate; Lactose; L-Cysteate; Laminaribiose; Laminarin (n=30 repeat units, beta -1,3 glc); D-Malate; Maltoheptaose; Maltohexaose; Maltopentaose; Maltotetraose; D-Mannose 6-phosphate; D-Mannose; L-Methionine; L Methionine S oxide; L methionine R oxide; D-Mannitol.

Boundary reactions, extracellular space, leaves the system: Undecaprenyl-diphospho-N-acetylmuramoyl-(N-acetylglucosamine)-L-ala-D-glu-meso-2,6-diaminopimeloyl-D-ala-D-ala; Methanesulfonate; M-Xylene; Nitrite; UMP; Nitrate; Nitric oxide; Uridine; Oxaloacetate; Undecaprenyl diphosphate galactose-rhamnose-mannose-abequose-acetyl; Octanoate (n-C8:0); Orotate; Phenylacetic acid; Phthiocerol dimycocerosate A (Mtb); Phenol palmitic acid; (R)-Pantothenate; Propionate (n-C3:0); Phenol phthiocerol dimycocerosate (Mtb); L-Prolinylglycine; Putrescine; P-methyltoluene; Pyridoxamine; L-Tryptophan; L-Tyrosine; L-Valine; Raffinose; Spermidine; Urea; D-Ribose; L-Rhamnose; Salmochelin-S4-Fe-III; Salmochelin-S4; Salicin; D-Sorbitol; Shikimate; Sulfite; Sulfur; Sucrose; Sulfoacetate; Sulfoacetate; D-tartrate; L-tartrate; Thymidine; Trehalose; Thiosulfate; Uracil; Xanthine; Xanthosine 5'-phosphate; Xanthosine; Xylan (4 backbone units, 1 glcur side chain); Xylotriose; D-Xylose; Xylobiose.

Boundary reactions, extracellular space, both ways: D-Glucose; H2O; H+; Chloride; Phosphate; Ammonium; Fe3+; Potassium; Calcium; Magnesium; Mn2+; Co2+; Zinc; Cu2+; O2; Fe2+; Molybdate; Sulfate; Phenol; Vanillate; guaiacol.

Boundary reactions, cytosol, leaves the system: 2-Octaprenyl-6-hydroxyphenol; 4-Hydroxy-benzyl alcohol; 5'-deoxyribose; Bis-molybdopterin guanine dinucleotide; Lipoate (protein bound); Siroheme.

Boundary reactions, cytosol, both ways: triacylglycerol (16:0/16:0/16.0).